Glycerolipid metabolism in Prevotella sp. CAG:604 (metagenomic species pangenome msp_0091)
Subsystem of Gut microbiome atlas model msp_0091, a genome-scale metabolic model of Prevotella sp. CAG:604 (metagenomic species pangenome msp_0091). It holds 10 reactions.
The model file names no subsystems; reactions are grouped by the subsystem or pathway that their identifiers have in BiGG, VMH, KEGG or MetaCyc, so a group may be only a fragment of its pathway.

- NADH + H+ + Glycerone -> NAD + Glycerol in the cytosol. Glycerol:NAD+ oxidoreductase (EC 1.1.1.6), no gene assigned.
- ATP + Glycerol -> ADP + Glycerol-3-phosphate in the cytosol. ATP:glycerol 3-phosphotransferase (EC 2.7.1.30), no gene assigned.
- Glycerol-3-phosphate + Acyl-CoA -> CoA + 1-Acyl-sn-glycerol 3-phosphate in the cytosol. acyl-CoA:sn-glycerol-3-phosphate 1-O-acyltransferase (EC 2.3.1.15), no gene assigned.
- 1-Acyl-sn-glycerol 3-phosphate + Acyl-CoA -> CoA + 1,2-diacyl-sn-glycerol 3-phosphate in the cytosol. 1-acylglycerol-3-phosphate O-acyltransferase (EC 2.3.1.51), no gene assigned.
- NADH + H+ + D-Glyceraldehyde -> NAD + Glycerol in the cytosol. Glycerol:NAD+ oxidoreductase (EC 1.1.1.1, 1.1.1.2, 1.1.1.21, 1.1.1.72), no gene assigned.
- NADPH + H+ + D-Glyceraldehyde -> NADP + Glycerol in the cytosol. Glycerol:NADP+ oxidoreductase (EC 1.1.1.1, 1.1.1.2, 1.1.1.21, 1.1.1.72), no gene assigned.
- Phosphatidylglycerol + Diglucosyl-diacylglycerol <-> 1,2-Diacyl-sn-glycerol + Glycerophosphoglycoglycerolipid in the cytosol. Phosphatidylglycerol:membrane-derived-oligosaccharide-D-glucose (EC 2.7.8.20), no gene assigned.
- ATP + 1,2-Diacyl-sn-glycerol -> ADP + 1,2-diacyl-sn-glycerol 3-phosphate in the cytosol. ATP:1,2-diacylglycerol 3-phosphotransferase (EC 2.7.1.107), no gene assigned.
- UDP-glucose + 1,2-Diacyl-sn-glycerol <-> UDP + Glcbeta1->3acyl2Gro in the cytosol. UDPglucose:1,2-diacylglycerol 3-D-glucosyltransferase (EC 2.4.1.157), no gene assigned.
- H2O + DGDG -> Galactose + MGDG in the cytosol. Digalactosyl-diacylglycerol galactohydrolase (EC 3.2.1.22), no gene assigned.